One subsystem of AGORA2 Escherichia coli 3 2303, a genome-scale metabolic model of Escherichia coli 3 2303, version 2.01: 4 reactions and 6 genes.

1. Adenine Phosphoribosyltransferase, EC 2.4.2.7, 2.4.2.8
   Adenine + 5-Phospho-alpha-D-ribose 1-diphosphate → AMP + Diphosphate  (cytosol)
   Genes: WP_000127356.1 or EC32303_RS20830

2. Guanine Phosphoribosyltransferase, EC 2.4.2.22, 2.4.2.7, 2.4.2.8
   Guanine + 5-Phospho-alpha-D-ribose 1-diphosphate → GMP + Diphosphate  (cytosol)
   Genes: EC32303_RS09900 or EC32303_RS02085

3. Hypoxanthine Phosphoribosyltransferase (Hypoxanthine), EC 2.4.2.8
   Hypoxanthine + 5-Phospho-alpha-D-ribose 1-diphosphate → IMP + Diphosphate  (cytosol)
   Genes: EC32303_RS09900

4. uracil phosphoribosyltransferase, EC 2.4.2.9
   5-Phospho-alpha-D-ribose 1-diphosphate + uracil → Diphosphate + UMP  (cytosol)
   Genes: unknown gene and (EC32303_RS11730 or WP_001295473.1)

Genes: WP_000127356.1, EC32303_RS20830, EC32303_RS09900, EC32303_RS02085, EC32303_RS11730, WP_001295473.1

Subsystem: Nucleotide salvage pathway